A KEGG organism pathway
Organism: Pseudomonas sp. MM213 (Prokaryotes > Bacteria > other Gammaproteobacteria > Pseudomonas)
Projected from a reference pathway through KEGG orthologs, so not all of it need apply to this organism.
Only part of this genome's gene assignments is listed here. (part 1 of 2)

Reaction sequence 1 (genes listed for only part of it):
1) Pyruvate <=> (S)-2-Acetolactate. (S)-2-Acetolactate + CO2 <=> 2 Pyruvate (R00226, EC 2.2.1.6). Catalysed by acetolactate synthase I/II/III large subunit: K5R88_16205; acetolactate synthase I/III small subunit: ilvN (K5R88_16200).
2) (S)-2-Acetolactate <=> 3-Hydroxy-3-methyl-2-oxobutanoic acid (R05071, EC 1.1.1.86). Catalysed by ketol-acid reductoisomerase: ilvC (K5R88_16195).
3) 3-Hydroxy-3-methyl-2-oxobutanoic acid <=> (R)-2,3-Dihydroxy-3-methylbutanoate. (R)-2,3-Dihydroxy-3-methylbutanoate + NADP+ <=> 3-Hydroxy-3-methyl-2-oxobutanoic acid + NADPH + H+ (R04440, EC 1.1.1.86). Catalysed by ketol-acid reductoisomerase: ilvC.
- Alternative to steps 2-3: (S)-2-Acetolactate => (R)-2,3-Dihydroxy-3-methylbutanoate. (R)-2,3-Dihydroxy-3-methylbutanoate + NADP+ <=> (S)-2-Acetolactate + NADPH + H+ (R04439, EC 1.1.1.86). Catalysed by ketol-acid reductoisomerase: ilvC.
4) (R)-2,3-Dihydroxy-3-methylbutanoate <=> 3-Methyl-2-oxobutanoic acid. (R)-2,3-Dihydroxy-3-methylbutanoate <=> 3-Methyl-2-oxobutanoic acid + H2O (R04441, EC 4.2.1.9). Catalysed by dihydroxy-acid dehydratase: ilvD (K5R88_19090).
5) 3-Methyl-2-oxobutanoic acid <=> L-Valine. Reaction R01214.
6) New starting compound: 2-Oxobutanoate <=> (S)-2-Aceto-2-hydroxybutanoate. Pyruvate + 2-Oxobutanoate <=> (S)-2-Aceto-2-hydroxybutanoate + CO2 (R08648, EC 2.2.1.6). Catalysed by acetolactate synthase I/II/III large subunit: K5R88_16205; acetolactate synthase I/III small subunit: ilvN.
7) (S)-2-Aceto-2-hydroxybutanoate <=> (R)-3-Hydroxy-3-methyl-2-oxopentanoate (R05069, EC 1.1.1.86). Catalysed by ketol-acid reductoisomerase: ilvC.
8) (R)-3-Hydroxy-3-methyl-2-oxopentanoate <=> (R)-2,3-Dihydroxy-3-methylpentanoate. (R)-2,3-Dihydroxy-3-methylpentanoate + NADP+ <=> (R)-3-Hydroxy-3-methyl-2-oxopentanoate + NADPH + H+ (R05068, EC 1.1.1.86). Catalysed by ketol-acid reductoisomerase: ilvC.
9) (R)-2,3-Dihydroxy-3-methylpentanoate <=> (S)-3-Methyl-2-oxopentanoic acid. (R)-2,3-Dihydroxy-3-methylpentanoate <=> (S)-3-Methyl-2-oxopentanoic acid + H2O (R05070, EC 4.2.1.9). Catalysed by dihydroxy-acid dehydratase: ilvD.
10) (S)-3-Methyl-2-oxopentanoic acid <=> L-Isoleucine. Reaction R02199.

Reaction sequence 2 (genes listed for only part of it):
1) 5-Phospho-alpha-D-ribose 1-diphosphate <=> 1-(5-Phospho-D-ribosyl)-ATP. 1-(5-Phospho-D-ribosyl)-ATP + Diphosphate <=> ATP + 5-Phospho-alpha-D-ribose 1-diphosphate (R01071, EC 2.4.2.17). Catalysed by ATP phosphoribosyltransferase: hisG (K5R88_25470).
2) 1-(5-Phospho-D-ribosyl)-ATP <=> Phosphoribosyl-AMP. Reaction R04035.
3) Phosphoribosyl-AMP <=> 5-(5-Phospho-D-ribosylaminoformimino)-1-(5-phosphoribosyl)-imidazole-4-carboxamide. Reaction R04037.
4) 5-(5-Phospho-D-ribosylaminoformimino)-1-(5-phosphoribosyl)-imidazole-4-carboxamide <=> N-(5'-Phospho-D-1'-ribulosylformimino)-5-amino-1-(5''-phospho-D-ribosyl)-4-imidazolecarboxamide. Reaction R04640.
5) N-(5'-Phospho-D-1'-ribulosylformimino)-5-amino-1-(5''-phospho-D-ribosyl)-4-imidazolecarboxamide <=> D-erythro-1-(Imidazol-4-yl)glycerol 3-phosphate. N-(5'-Phospho-D-1'-ribulosylformimino)-5-amino-1-(5''-phospho-D-ribosyl)-4-imidazolecarboxamide + L-Glutamine <=> D-erythro-1-(Imidazol-4-yl)glycerol 3-phosphate + 1-(5'-Phosphoribosyl)-5-amino-4-imidazolecarboxamide + L-Glutamate (R04558, EC 4.3.2.10). Catalysed by imidazole glycerol-phosphate synthase subunit HisF: hisF (K5R88_22710); imidazole glycerol-phosphate synthase subunit HisH: hisH (K5R88_22695).
6) D-erythro-1-(Imidazol-4-yl)glycerol 3-phosphate <=> 3-(Imidazol-4-yl)-2-oxopropyl phosphate. Reaction R03457.
7) 3-(Imidazol-4-yl)-2-oxopropyl phosphate <=> L-Histidinol phosphate. L-Histidinol phosphate + 2-Oxoglutarate <=> 3-(Imidazol-4-yl)-2-oxopropyl phosphate + L-Glutamate (R03243, EC 2.6.1.9). Catalysed by histidinol-phosphate aminotransferase: hisC (K5R88_25480), hisC (K5R88_29775).
8) L-Histidinol phosphate <=> L-Histidinol. Reaction R03013.
9) L-Histidinol <=> L-Histidinal. L-Histidinol + NAD+ <=> L-Histidinal + NADH + H+ (R03012, EC 1.1.1.23). Catalysed by histidinol dehydrogenase: hisD (K5R88_25475).
10) L-Histidinal <=> L-Histidine. L-Histidinal + H2O + NAD+ <=> L-Histidine + NADH + H+ (R01163, EC 1.1.1.23). Catalysed by histidinol dehydrogenase: hisD.

Reaction sequence 3:
1) 3-Methyl-2-oxobutanoic acid + Acetyl-CoA <=> alpha-Isopropylmalate. alpha-Isopropylmalate + CoA <=> Acetyl-CoA + 3-Methyl-2-oxobutanoic acid + H2O (R01213, EC 2.3.3.13). Catalysed by 2-isopropylmalate synthase: leuA (K5R88_26340).
2) alpha-Isopropylmalate <=> (2R,3S)-3-Isopropylmalate. alpha-Isopropylmalate <=> 2-Isopropylmaleate + H2O (R03968, EC 4.2.1.33). Catalysed by 3-isopropylmalate/(R)-2-methylmalate dehydratase large subunit: leuC (K5R88_00465), leuC (K5R88_12295); 3-isopropylmalate/(R)-2-methylmalate dehydratase small subunit: leuD (K5R88_00470). Then: (2R,3S)-3-Isopropylmalate <=> 2-Isopropylmaleate + H2O (R04001, EC 4.2.1.33). Catalysed by 3-isopropylmalate/(R)-2-methylmalate dehydratase large subunit: leuC; 3-isopropylmalate/(R)-2-methylmalate dehydratase small subunit: leuD.
3) (2R,3S)-3-Isopropylmalate => 4-Methyl-2-oxopentanoate. (2R,3S)-3-Isopropylmalate + NAD+ <=> (2S)-2-Isopropyl-3-oxosuccinate + NADH + H+ (R04426, EC 1.1.1.85). Catalysed by 3-isopropylmalate dehydrogenase: leuB (K5R88_00480). Then: 4-Methyl-2-oxopentanoate + CO2 <=> (2S)-2-Isopropyl-3-oxosuccinate (R01652). Non-enzymatic.

Reaction sequence 4:
1) Chorismate <=> Prephenate (R01715, EC 5.4.99.5). Catalysed by chorismate mutase / prephenate dehydratase: pheA (K5R88_29770).
2) Prephenate <=> Phenylpyruvate. Prephenate <=> Phenylpyruvate + H2O + CO2 (R01373, EC 4.2.1.51). Catalysed by chorismate mutase / prephenate dehydratase: pheA.
3) Phenylpyruvate <=> L-Phenylalanine. L-Phenylalanine + 2-Oxoglutarate <=> Phenylpyruvate + L-Glutamate (R00694, EC 2.6.1.9). Catalysed by histidinol-phosphate aminotransferase: hisC.

Reaction sequence 5 (genes listed for only part of it):
1) L-Glutamate <=> L-Glutamyl-tRNA(Glu). tRNA(Glu) + L-Glutamate + ATP <=> L-Glutamyl-tRNA(Glu) + Diphosphate + AMP (R05578, EC 6.1.1.17). Catalysed by glutamyl-tRNA synthetase: gltX (K5R88_00400).
2) L-Glutamyl-tRNA(Glu) <=> (S)-4-Amino-5-oxopentanoate. L-Glutamyl-tRNA(Glu) + NADPH + H+ <=> (S)-4-Amino-5-oxopentanoate + tRNA(Glu) + NADP+ (R04109, EC 1.2.1.70). Catalysed by glutamyl-tRNA reductase: hemA (K5R88_15985).
3) (S)-4-Amino-5-oxopentanoate <=> 5-Aminolevulinate. Reaction R02272.
4) 5-Aminolevulinate <=> Porphobilinogen. 2 5-Aminolevulinate <=> Porphobilinogen + 2 H2O (R00036, EC 4.2.1.24). Catalysed by porphobilinogen synthase: hemB (K5R88_11565), hemB (K5R88_19595).
5) Porphobilinogen <=> Hydroxymethylbilane. 4 Porphobilinogen + H2O <=> Hydroxymethylbilane + 4 Ammonia (R00084, EC 2.5.1.61). Catalysed by hydroxymethylbilane synthase: hemC (K5R88_19700).
6) Hydroxymethylbilane <=> Uroporphyrinogen III. Reaction R03165.
7) Uroporphyrinogen III <=> Coproporphyrinogen III. Uroporphyrinogen III <=> Coproporphyrinogen III + 4 CO2 (R03197, EC 4.1.1.37). Catalysed by uroporphyrinogen decarboxylase: hemE (K5R88_23140).
8) Coproporphyrinogen III <=> Protoporphyrinogen IX. Coproporphyrinogen III + Oxygen <=> Protoporphyrinogen IX + 2 CO2 + 2 H2O (R03220, EC 1.3.3.3). Catalysed by coproporphyrinogen III oxidase: hemF (K5R88_21125). Alternatively: Coproporphyrinogen III + 2 S-Adenosyl-L-methionine <=> Protoporphyrinogen IX + 2 CO2 + 2 L-Methionine + 2 5'-Deoxyadenosine (R06895, EC 1.3.98.3). Catalysed by oxygen-independent coproporphyrinogen III oxidase: hemN (K5R88_30475).
9) Protoporphyrinogen IX => Protoporphyrin. Protoporphyrinogen IX + 3 Acceptor <=> Protoporphyrin + 3 Reduced acceptor (R12605, EC 1.3.99.-). Catalysed by protoporphyrinogen IX oxidase: hemJ (K5R88_17870).
10) Protoporphyrin <=> Heme. Reaction R00310.

Reaction sequence 6 (genes listed for only part of it):
1) L-Aspartate <=> 4-Phospho-L-aspartate. ATP + L-Aspartate <=> ADP + 4-Phospho-L-aspartate (R00480, EC 2.7.2.4). Catalysed by aspartate kinase: K5R88_13690.
2) 4-Phospho-L-aspartate <=> L-Aspartate 4-semialdehyde. L-Aspartate 4-semialdehyde + Orthophosphate + NADP+ <=> 4-Phospho-L-aspartate + NADPH + H+ (R02291, EC 1.2.1.11). Catalysed by aspartate-semialdehyde dehydrogenase: asd (K5R88_00485).
3) L-Aspartate 4-semialdehyde <=> (2S,4S)-4-Hydroxy-2,3,4,5-tetrahydrodipicolinate. Reaction R10147.
4) (2S,4S)-4-Hydroxy-2,3,4,5-tetrahydrodipicolinate <=> 2,3,4,5-Tetrahydrodipicolinate. 2,3,4,5-Tetrahydrodipicolinate + NAD+ + H2O <=> (2S,4S)-4-Hydroxy-2,3,4,5-tetrahydrodipicolinate + NADH + H+ (R04198, EC 1.17.1.8). Catalysed by 4-hydroxy-tetrahydrodipicolinate reductase: dapB (K5R88_24925). Alternatively: 2,3,4,5-Tetrahydrodipicolinate + NADP+ + H2O <=> (2S,4S)-4-Hydroxy-2,3,4,5-tetrahydrodipicolinate + NADPH + H+ (R04199, EC 1.17.1.8). Catalysed by 4-hydroxy-tetrahydrodipicolinate reductase: dapB.
5) 2,3,4,5-Tetrahydrodipicolinate <=> LL-2,6-Diaminoheptanedioate. Reaction R07613.
6) LL-2,6-Diaminoheptanedioate <=> meso-2,6-Diaminoheptanedioate (R02735, EC 5.1.1.7). Catalysed by diaminopimelate epimerase: dapF (K5R88_19765).
7) meso-2,6-Diaminoheptanedioate <=> L-Lysine. meso-2,6-Diaminoheptanedioate <=> L-Lysine + CO2 (R00451, EC 4.1.1.20). Catalysed by diaminopimelate decarboxylase: lysA (K5R88_19760).

Reaction sequence 7 (genes listed for only part of it):
1) L-Glutamyl-tRNA(Glu) <=> (S)-4-Amino-5-oxopentanoate. Reaction R04109 (hemA), as in step 2 of reaction sequence 5.
2) (S)-4-Amino-5-oxopentanoate <=> 5-Aminolevulinate. Reaction R02272.
3) 5-Aminolevulinate <=> Porphobilinogen. Reaction R00036 (hemB), as in step 4 of reaction sequence 5.
4) Porphobilinogen <=> Hydroxymethylbilane. Reaction R00084 (hemC), as in step 5 of reaction sequence 5.
5) Hydroxymethylbilane <=> Uroporphyrinogen III. Reaction R03165.
6) Uroporphyrinogen III <=> Precorrin 2. 2 S-Adenosyl-L-methionine + Uroporphyrinogen III <=> 2 S-Adenosyl-L-homocysteine + Precorrin 2 (R03194, EC 2.1.1.107). Catalysed by uroporphyrin-III C-methyltransferase / precorrin-2 dehydrogenase / sirohydrochlorin ferrochelatase: cysG (K5R88_10245); uroporphyrin-III C-methyltransferase: cobA (K5R88_30240).
7) Precorrin 2 <=> Sirohydrochlorin. Precorrin 2 + NAD+ <=> Sirohydrochlorin + NADH + H+ (R03947, EC 1.3.1.76). Catalysed by uroporphyrin-III C-methyltransferase / precorrin-2 dehydrogenase / sirohydrochlorin ferrochelatase: cysG.
8) Sirohydrochlorin <=> Siroheme. Siroheme + 2 H+ <=> Fe2+ + Sirohydrochlorin (R02864, EC 4.99.1.4). Catalysed by uroporphyrin-III C-methyltransferase / precorrin-2 dehydrogenase / sirohydrochlorin ferrochelatase: cysG.

Reaction sequence 8 (genes listed for only part of it):
1) Phosphoenolpyruvate + D-Erythrose 4-phosphate <=> 2-Dehydro-3-deoxy-D-arabino-heptonate 7-phosphate. Phosphoenolpyruvate + D-Erythrose 4-phosphate + H2O <=> 2-Dehydro-3-deoxy-D-arabino-heptonate 7-phosphate + Orthophosphate (R01826, EC 2.5.1.54). Catalysed by 3-deoxy-7-phosphoheptulonate synthase: K5R88_10855.
2) 2-Dehydro-3-deoxy-D-arabino-heptonate 7-phosphate <=> 3-Dehydroquinate. 2-Dehydro-3-deoxy-D-arabino-heptonate 7-phosphate <=> 3-Dehydroquinate + Orthophosphate (R03083, EC 4.2.3.4). Catalysed by 3-dehydroquinate synthase: aroB (K5R88_23120).
3) 3-Dehydroquinate <=> 3-Dehydroshikimate. 3-Dehydroquinate <=> 3-Dehydroshikimate + H2O (R03084, EC 4.2.1.10). Catalysed by 3-dehydroquinate dehydratase II: aroQ (K5R88_16820), aroQ (K5R88_24265).
4) 3-Dehydroshikimate <=> Shikimate. Reaction R02413.
5) Shikimate <=> Shikimate 3-phosphate. ATP + Shikimate <=> ADP + Shikimate 3-phosphate (R02412, EC 2.7.1.71). Catalysed by shikimate kinase: aroK (K5R88_23115).
6) Shikimate 3-phosphate <=> 5-O-(1-Carboxyvinyl)-3-phosphoshikimate. Reaction R03460.
7) 5-O-(1-Carboxyvinyl)-3-phosphoshikimate <=> Chorismate. 5-O-(1-Carboxyvinyl)-3-phosphoshikimate <=> Chorismate + Orthophosphate (R01714, EC 4.2.3.5). Catalysed by chorismate synthase: aroC (K5R88_10570).

Reaction sequence 9 (genes listed for only part of it):
1) D-Glyceraldehyde 3-phosphate + Pyruvate <=> 1-Deoxy-D-xylulose 5-phosphate. Reaction R05636.
2) 1-Deoxy-D-xylulose 5-phosphate <=> 2-C-Methyl-D-erythritol 4-phosphate. 2-C-Methyl-D-erythritol 4-phosphate + NADP+ <=> 1-Deoxy-D-xylulose 5-phosphate + NADPH + H+ (R05688, EC 1.1.1.267). Catalysed by 1-deoxy-D-xylulose-5-phosphate reductoisomerase: ispC (K5R88_27065).
3) 2-C-Methyl-D-erythritol 4-phosphate <=> 4-(Cytidine 5'-diphospho)-2-C-methyl-D-erythritol. Reaction R05633.
4) 4-(Cytidine 5'-diphospho)-2-C-methyl-D-erythritol <=> 2-Phospho-4-(cytidine 5'-diphospho)-2-C-methyl-D-erythritol. 4-(Cytidine 5'-diphospho)-2-C-methyl-D-erythritol + ATP <=> 2-Phospho-4-(cytidine 5'-diphospho)-2-C-methyl-D-erythritol + ADP (R05634, EC 2.7.1.148). Catalysed by 4-diphosphocytidyl-2-C-methyl-D-erythritol kinase: ispE (K5R88_16000).
5) 2-Phospho-4-(cytidine 5'-diphospho)-2-C-methyl-D-erythritol <=> 2-C-Methyl-D-erythritol 2,4-cyclodiphosphate. 2-Phospho-4-(cytidine 5'-diphospho)-2-C-methyl-D-erythritol <=> 2-C-Methyl-D-erythritol 2,4-cyclodiphosphate + CMP (R05637, EC 4.6.1.12). Catalysed by 2-C-methyl-D-erythritol 2,4-cyclodiphosphate synthase: ispF (K5R88_27165).
6) 2-C-Methyl-D-erythritol 2,4-cyclodiphosphate <=> 1-Hydroxy-2-methyl-2-butenyl 4-diphosphate. 2-C-Methyl-D-erythritol 2,4-cyclodiphosphate + 2 Reduced ferredoxin <=> 1-Hydroxy-2-methyl-2-butenyl 4-diphosphate + H2O + 2 Oxidized ferredoxin (R08689, EC 1.17.7.1). Catalysed by (E)-4-hydroxy-3-methylbut-2-enyl-diphosphate synthase: ispG (K5R88_26305). Alternatively: 1-Hydroxy-2-methyl-2-butenyl 4-diphosphate + H2O + Oxidized flavodoxin <=> 2-C-Methyl-D-erythritol 2,4-cyclodiphosphate + Reduced flavodoxin (R10859, EC 1.17.7.3). Catalysed by (E)-4-hydroxy-3-methylbut-2-enyl-diphosphate synthase: ispG.
7) 1-Hydroxy-2-methyl-2-butenyl 4-diphosphate <=> Isopentenyl diphosphate. Reaction R05884.
8) Isopentenyl diphosphate <=> Dimethylallyl diphosphate. Reaction R01123.

Reaction sequence 10 (genes listed for only part of it):
1) Acetyl-CoA + Oxaloacetate <=> Citrate. Citrate + CoA <=> Acetyl-CoA + H2O + Oxaloacetate (R00351, EC 2.3.3.1, 2.3.3.5). Catalysed by citrate synthase: gltA (K5R88_29450); 2-methylcitrate synthase: prpC (K5R88_30165).
2) Citrate <=> cis-Aconitate. Citrate <=> cis-Aconitate + H2O (R01325, EC 4.2.1.3). Catalysed by aconitate hydratase 2 / 2-methylisocitrate dehydratase: acnB (K5R88_04265); aconitate hydratase A / 2-methylisocitrate dehydratase: acnA (K5R88_00025).
3) cis-Aconitate <=> Isocitrate. Isocitrate <=> cis-Aconitate + H2O (R01900, EC 4.2.1.3). Catalysed by aconitate hydratase 2 / 2-methylisocitrate dehydratase: acnB; aconitate hydratase A / 2-methylisocitrate dehydratase: acnA.
4) Isocitrate <=> Glyoxylate. Isocitrate <=> Succinate + Glyoxylate (R00479, EC 4.1.3.1). Catalysed by isocitrate/methylisocitrate lyase: aceA (K5R88_10365).
5) Acetyl-CoA + Glyoxylate => (S)-Malate. Reaction R00472 or R00473 then R10612.
6) (S)-Malate <=> Oxaloacetate. Reaction R00342.

Reaction sequence 11 (genes listed for only part of it):
1) L-Aspartate <=> 4-Phospho-L-aspartate. Reaction R00480 (K5R88_13690), as in step 1 of reaction sequence 6.
2) 4-Phospho-L-aspartate <=> L-Aspartate 4-semialdehyde. Reaction R02291 (asd), as in step 2 of reaction sequence 6.
3) L-Aspartate 4-semialdehyde <=> L-Homoserine. Reaction R01773 or R01775.
4) L-Homoserine <=> O-Phospho-L-homoserine. ATP + L-Homoserine <=> ADP + O-Phospho-L-homoserine (R01771, EC 2.7.1.39). Catalysed by phosphoserine / homoserine phosphotransferase: thrH (K5R88_30130).
5) O-Phospho-L-homoserine <=> L-Threonine. O-Phospho-L-homoserine + H2O <=> L-Threonine + Orthophosphate (R01466, EC 4.2.3.1). Catalysed by threonine synthase: thrC (K5R88_26585).

Reaction sequence 12:
1) Dimethylallyl diphosphate + Isopentenyl diphosphate <=> Geranyl diphosphate. Dimethylallyl diphosphate + Isopentenyl diphosphate <=> Diphosphate + Geranyl diphosphate (R01658, EC 2.5.1.1). Catalysed by geranylgeranyl diphosphate synthase, type II: ispA (K5R88_17335).
2) Geranyl diphosphate + Isopentenyl diphosphate <=> trans,trans-Farnesyl diphosphate. Geranyl diphosphate + Isopentenyl diphosphate <=> Diphosphate + trans,trans-Farnesyl diphosphate (R02003, EC 2.5.1.10). Catalysed by geranylgeranyl diphosphate synthase, type II: ispA.
3) trans,trans-Farnesyl diphosphate + Isopentenyl diphosphate <=> Geranylgeranyl diphosphate. trans,trans-Farnesyl diphosphate + Isopentenyl diphosphate <=> Diphosphate + Geranylgeranyl diphosphate (R02061, EC 2.5.1.29). Catalysed by geranylgeranyl diphosphate synthase, type II: ispA.

Further reactions:
- Acetyl-CoA <=> Acetoacetyl-CoA. 2 Acetyl-CoA <=> CoA + Acetoacetyl-CoA (R00238, EC 2.3.1.9). Catalysed by acetyl-CoA C-acetyltransferase: K5R88_05095.
- trans-Anhydromevalonate 5-phosphate <=> Isopentenyl phosphate. trans-Anhydromevalonate 5-phosphate <=> Isopentenyl phosphate + CO2 (R12895, EC 4.1.1.126). Catalysed by flavin prenyltransferase: ubiX (K5R88_17235).
- 1,4-Dihydroxy-2-naphthoyl-CoA <=> 1,4-Dihydroxy-2-naphthoate. 1,4-Dihydroxy-2-naphthoyl-CoA + H2O <=> 1,4-Dihydroxy-2-naphthoate + CoA (R07262, EC 3.1.2.28). Catalysed by 1,4-dihydroxy-2-naphthoyl-CoA hydrolase: K5R88_13340.
- 2-Phosphoglycolate <=> Glycolate. 2-Phosphoglycolate + H2O <=> Glycolate + Orthophosphate (R01334, EC 3.1.3.18). Catalysed by phosphoglycolate phosphatase: K5R88_13110, K5R88_21435.
- Glycolate + Oxygen <=> Glyoxylate + Hydrogen peroxide (R00475, EC 1.1.3.15). Catalysed by glycolate dehydrogenase FAD-linked subunit: glcD (K5R88_03710).
- Glycine <=> Ammonia. Glycine + Tetrahydrofolate + NAD+ <=> 5,10-Methylenetetrahydrofolate + Ammonia + CO2 + NADH + H+ (R01221, EC 1.4.1.27). Catalysed by dihydrolipoyl dehydrogenase: lpdA (K5R88_03980), lpdA (K5R88_20875), lpdA (K5R88_29485); glycine cleavage system T protein (aminomethyltransferase): gcvT (K5R88_14280), gcvT (K5R88_19445); glycine cleavage system H protein: gcvH (K5R88_14265), gcvH (K5R88_19440).
- GTP <=> 2,5-Diamino-6-(5-phospho-D-ribosylamino)pyrimidin-4(3H)-one. GTP + 4 H2O <=> Formate + 2,5-Diamino-6-(5-phospho-D-ribosylamino)pyrimidin-4(3H)-one + 2 Orthophosphate (R00425, EC 3.5.4.25). Catalysed by GTP cyclohydrolase II: ribA (K5R88_17360).
- 4-Hydroxybenzoate + all-trans-Polyprenyl diphosphate <=> 4-Hydroxy-3-polyprenylbenzoate. all-trans-Polyprenyl diphosphate + 4-Hydroxybenzoate <=> 4-Hydroxy-3-polyprenylbenzoate + Diphosphate (R05000, EC 2.5.1.39). Catalysed by 4-hydroxybenzoate polyprenyltransferase: ubiA (K5R88_20520).
- 4-Hydroxy-3-polyprenylbenzoate <=> 2-Polyprenylphenol. 2-Polyprenylphenol + CO2 <=> 4-Hydroxy-3-polyprenylbenzoate (R04985, EC 4.1.1.98). Catalysed by flavin prenyltransferase: ubiX.
- 2-Polyprenyl-6-hydroxyphenol <=> 2-Polyprenyl-6-methoxyphenol. 2-Polyprenyl-6-hydroxyphenol + S-Adenosyl-L-methionine <=> 2-Polyprenyl-6-methoxyphenol + S-Adenosyl-L-homocysteine (R08769, EC 2.1.1.222). Catalysed by 2-polyprenyl-6-hydroxyphenyl methylase / 3-demethylubiquinone-9 3-methyltransferase: ubiG (K5R88_29745).
- 2-Polyprenyl-6-methoxyphenol <=> 2-Methoxy-6-all-trans-polyprenyl-1,4-benzoquinol. 2-Polyprenyl-6-methoxyphenol + Oxygen <=> 2-Methoxy-6-all-trans-polyprenyl-1,4-benzoquinol + H2O (R12658, EC 1.14.13.-). Catalysed by 2-octaprenyl-6-methoxyphenol hydroxylase: ubiH (K5R88_19470).
- 3-Demethylubiquinol <=> Ubiquinol. S-Adenosyl-L-methionine + 3-Demethylubiquinol <=> S-Adenosyl-L-homocysteine + Ubiquinol (R12657, EC 2.1.1.64). Catalysed by 2-polyprenyl-6-hydroxyphenyl methylase / 3-demethylubiquinone-9 3-methyltransferase: ubiG.
- D-Fructose 6-phosphate <=> D-Mannose 6-phosphate. D-Mannose 6-phosphate <=> D-Fructose 6-phosphate (R00772, EC 5.3.1.8). Catalysed by mannose-1-phosphate guanylyltransferase / mannose-6-phosphate isomerase: K5R88_25840.
- D-Mannose 1-phosphate <=> GDP-mannose. GTP + D-Mannose 1-phosphate <=> Diphosphate + GDP-mannose (R00885, EC 2.7.7.13). Catalysed by mannose-1-phosphate guanylyltransferase / mannose-6-phosphate isomerase: K5R88_25840.
- Indoleglycerol phosphate <=> Indole. Indoleglycerol phosphate <=> Indole + D-Glyceraldehyde 3-phosphate (R02340, EC 4.2.1.20). Catalysed by tryptophan synthase alpha chain: trpA (K5R88_21500).
- L-Methionine <=> S-Adenosyl-L-methionine. Orthophosphate + Diphosphate + S-Adenosyl-L-methionine <=> ATP + L-Methionine + H2O (R00177, EC 2.5.1.6). Catalysed by S-adenosylmethionine synthetase: metK (K5R88_18675).
- ADP-glucose <=> Amylose. ADP-glucose + Amylose <=> ADP + Amylose (R02421, EC 2.4.1.21). Catalysed by starch synthase: glgA (K5R88_05010).
- Starch <=> Maltodextrin. Starch + n H2O <=> (n+1) Maltodextrin (R11261, EC 3.2.1.68). Catalysed by isoamylase: glgX (K5R88_04985).
- L-Glutamine <=> Carbamoyl phosphate. 2 ATP + L-Glutamine + HCO3- + H2O <=> 2 ADP + Orthophosphate + L-Glutamate + Carbamoyl phosphate (R00575, EC 6.3.5.5). Catalysed by carbamoyl-phosphate synthase large subunit: carB (K5R88_24935); carbamoyl-phosphate synthase small subunit: carA (K5R88_24930).
- N-(L-Arginino)succinate <=> L-Arginine. N-(L-Arginino)succinate <=> Fumarate + L-Arginine (R01086, EC 4.3.2.1). Catalysed by argininosuccinate lyase: argH (K5R88_19710).
- Chorismate <=> Anthranilate. Chorismate + Ammonia <=> Anthranilate + Pyruvate + H2O (R00985, EC 4.1.3.27). Catalysed by anthranilate synthase component I: trpE (K5R88_17935).
- Chorismate <=> Anthranilate. Chorismate + L-Glutamine <=> Anthranilate + Pyruvate + L-Glutamate (R00986, EC 4.1.3.27). Catalysed by anthranilate synthase component I: trpE.
- Indoleglycerol phosphate <=> L-Tryptophan. L-Serine + Indoleglycerol phosphate <=> L-Tryptophan + D-Glyceraldehyde 3-phosphate + H2O (R02722, EC 4.2.1.20). Catalysed by tryptophan synthase alpha chain: trpA.
- 3-Methyl-2-oxobutanoic acid <=> 2-Dehydropantoate. 5,10-Methylenetetrahydrofolate + 3-Methyl-2-oxobutanoic acid + H2O <=> Tetrahydrofolate + 2-Dehydropantoate (R01226, EC 2.1.2.11). Catalysed by 3-methyl-2-oxobutanoate hydroxymethyltransferase: panB (K5R88_16315).

Name of this pathway: Biosynthesis of secondary metabolites - Pseudomonas sp. MM213
KEGG pathway psmd01110
Class: Pathway map
